Pantothenate and CoA biosynthesis in Lactobacillus crispatus
Subsystem of Lactobacillus crispatus strain 240_LCRI (Tjmoutinho/Lactobacillus), a genome-scale metabolic model of Lactobacillus crispatus. It holds 9 reactions and 4 genes.
The model file names no subsystems; reactions are grouped by the subsystem or pathway that their identifiers have in BiGG, VMH, KEGG or MetaCyc, so a group may be only a fragment of its pathway.

reaction | equation | compartment | EC | gene rule | PMID
rxn12510_c: ATP:pantothenate 4'-phosphotransferase | ATP + PAN <=> ADP + H+ + 4-phosphopantothenate | cytosol | 2.7.1.33 | 47770_._25_._peg_._117 or 47770_._25_._peg_._117 | -
rxn09177_c: (R)-4'-Phosphopantothenate:L-cysteine ligase | CTP + L-Cysteine + 4-phosphopantothenate => PPi + CMP + 2 H+ + (R)-4'-Phosphopantothenoyl-L-cysteine | cytosol | 6.3.2.5 | 47770_._25_._peg_._1155 | -
rxn03047_c: ATP:pantothenate 4'-phosphotransferase | ATP + N-Pantothenoylcysteine <=> ADP + H+ + (R)-4'-Phosphopantothenoyl-L-cysteine | cytosol | 2.7.1.33 | 47770_._25_._peg_._117 | -
rxn02341_c: N-[(R)-4'-Phosphopantothenoyl]-L-cysteine carboxy-lyase | H+ + (R)-4'-Phosphopantothenoyl-L-cysteine => CO2 + Phosphopantetheine | cytosol | 4.1.1.36 | 47770_._25_._peg_._1155 and 47770_._25_._peg_._1155 | -
rxn02175_c: ATP:pantetheine-4'-phosphate adenylyltransferase | ATP + Phosphopantetheine <=> PPi + Dephospho-CoA | cytosol | 2.7.7.3 | 47770_._25_._peg_._1256 | -
rxn00100_c: ATP:dephospho-CoA 3'-phosphotransferase | ATP + Dephospho-CoA => ADP + CoA + H+ | cytosol | 2.7.1.24 | 47770_._25_._peg_._1013 | -
rxn02128_c: ATP:pantothenate 4'-phosphotransferase | ATP + Pantetheine <=> ADP + H+ + Phosphopantetheine | cytosol | 2.7.1.33, 2.7.1.34 | 47770_._25_._peg_._117 | -
rxn12512_c: (R)-4'-Phosphopantothenate:L-cysteine ligase | ATP + L-Cysteine + 4-phosphopantothenate => PPi + AMP + 2 H+ + (R)-4'-Phosphopantothenoyl-L-cysteine | cytosol | 6.3.2.5, 6.3.2.51 | 47770_._25_._peg_._1155 | -
rxn06023_c: CoA:apo-[acyl-carrier-protein] pantetheinephosphotransferase | CoA + apo-ACP => Adenosine 3-5-bisphosphate + ACP | cytosol | 2.7.8.-, 2.7.8.7 | - | -

Genes: 47770_._25_._peg_._1155, 47770_._25_._peg_._1013, 47770_._25_._peg_._1256, 47770_._25_._peg_._117